One subsystem of Brevundimonas-naejangsanensis (paromita98/RECONSTRUCTION-OF-GENOME-SCALE-METABOLIC-MODEL), a genome-scale metabolic model of Brevundimonas naejangsanensis: 10 reactions and 1 gene.

reaction | equation | compartment | EC | gene rule | PMID
quinone reductase | H+ + NADH + Menaquinone 7 => NAD + mql7 | cytosol | 1.6.5.2 | NZ_CP032707_1_2667217_2666618 | -
NADH:quinone oxidoreductase | H+ + NADH + Chinone => NAD + Quinol | cytosol | 1.6.5.2 | NZ_CP032707_1_2667217_2666618 | -
quinone reductase | H+ + NADH + 2-Demethylmenaquinone 8 => NAD + 2-Demethylmenaquinol 8 | cytosol | 1.6.5.2 | NZ_CP032707_1_2667217_2666618 | -
quinone reductase | H+ + NADPH + Ubiquinone-8 => NADP + Ubiquinol-8 | cytosol | 1.6.5.2 | NZ_CP032707_1_2667217_2666618 | -
quinone reductase | H+ + NADPH + 2-Demethylmenaquinone 8 => NADP + 2-Demethylmenaquinol 8 | cytosol | 1.6.5.2 | NZ_CP032707_1_2667217_2666618 | -
quinone reductase | H+ + NADPH + Menaquinone6 => NADP + Menaquinol6 | cytosol | 1.6.5.2 | NZ_CP032707_1_2667217_2666618 | -
quinone reductase | H+ + NADPH + 2-demethylmenaquinone-6 => NADP + 2-[(2E,6E,10E,14E,18E)-3,7,11,15,19,23-hexamethyltetracosa-2,6,10,14,18,22-hexaen-1-yl]naphthalene-1,4-diol | cytosol | 1.6.5.2 | NZ_CP032707_1_2667217_2666618 | -
quinone reductase | H+ + NADH + 2-demethylmenaquinone-6 => NAD + 2-[(2E,6E,10E,14E,18E)-3,7,11,15,19,23-hexamethyltetracosa-2,6,10,14,18,22-hexaen-1-yl]naphthalene-1,4-diol | cytosol | 1.6.5.2 | NZ_CP032707_1_2667217_2666618 | -
quinone reductase | H+ + NADH + Menaquinone6 => NAD + Menaquinol6 | cytosol | 1.6.5.2 | NZ_CP032707_1_2667217_2666618 | -
quinone reductase | H+ + NADH + Ubiquinone-8 => NAD + Ubiquinol-8 | cytosol | 1.6.5.2 | NZ_CP032707_1_2667217_2666618 | -

Subsystem: MQL6-NADH-OXIDO